Gut microbiome atlas model msp_0463: Benzoate degradation
Organism: [Clostridium] sp. CAG:167 (metagenomic species pangenome msp_0463)
8 reactions.
The model file names no subsystems; reactions are grouped by the subsystem or pathway that their identifiers have in BiGG, VMH, KEGG or MetaCyc, so a group may be only a fragment of its pathway.

1. 4-hydroxybenzoate,NADH:oxygen oxidoreductase (3-hydroxylating), EC 1.14.13.2, 1.14.13.33
   NADPH + O2 + H+ + 4-Hydroxybenzoate => H2O + NADP + Protocatechuate  (cytosol)

2. Protocatechuate:oxygen 3,4-oxidoreductase (decyclizing), EC 1.13.11.3
   O2 + Protocatechuate => 2 H+ + 3-Carboxy-cis,cis-muconate  (cytosol)

3. 2-Carboxy-2,5-dihydro-5-oxofuran-2-acetate lyase (decyclizing), EC 5.5.1.2
   4-Carboxymuconolactone <=> H+ + 3-Carboxy-cis,cis-muconate  (cytosol)

4. (S)-3-Hydroxybutanoyl-CoA:NADP+ oxidoreductase, EC 1.1.1.157
   NADPH + H+ + Acetoacetyl-CoA => NADP + (S)-3-Hydroxybutyryl-CoA  (cytosol)

5. 2-hydroxymuconic semi-aldehyde, EC 3.7.1.9
   H2O + 2-Hydroxymuconic semialdehyde => Formate + H+ + Oxopent-4-enoate  (cytosol)

6. 4-Carboxymuconolactone carboxy-lyase, EC 4.1.1.44
   H+ + 4-Carboxymuconolactone <=> CO2 + 3-oxoadipate-enol-lactone  (cytosol)

7. 4-Carboxymethylbut-3-en-4-olide enol-lactonohydrolase, EC 3.1.1.24
   H2O + 3-oxoadipate-enol-lactone => H+ + 3-Oxoadipate  (cytosol)

8. Succinyl-CoA:3-oxoadipate CoA-transferase, EC 2.8.3.6
   Succinyl-CoA + 3-Oxoadipate <=> Succinate + 3-Oxoadipyl-CoA  (cytosol)